oleate beta-oxidation (reductase-dependent, yeast) in an organism or community that the file does not name
Subsystem of bin1 (pavan-kumar-s/community_modelling), a genome-scale metabolic model of an organism or community that the file does not name. It holds 5 reactions and 3 genes.

1. 3-cis-Dodecenoyl-CoA delta3-cis-delta2-trans-isomerase (rxn02869_c0), EC 5.3.3.8
   (3Z)-Dodecenoyl-CoA ⇌ H+ + (2E)-Dodecenoyl-CoA  (cytosol)
   Genes: NODE_1_28920_31061 or NODE_32_83796_81610 or NODE_43_4308_6494

2. cis,cis-3,6-Dodecadienoyl-CoA delta3-cis-delta2-trans-isomerase (rxn03254_c0), EC 5.3.3.8
   cis,cis-3,6-Dodecadienoyl-CoA ⇌ trans,cis-Lauro-2,6-dienoyl-CoA  (cytosol)
   Genes: NODE_1_28920_31061 or NODE_32_83796_81610 or NODE_43_4308_6494

3. hexadecenoyl-coa cis-trans isomerization (rxn08706_c0), EC 5.3.3.8
   Hexadecenoyl-CoA → H+ + (2E)-Hexadecenoyl-CoA  (cytosol)
   Genes: NODE_1_28920_31061 or NODE_32_83796_81610 or NODE_43_4308_6494

4. Octadecenoyl-coa cis-trans isomerization (rxn09038_c0), EC 5.3.3.8
   Octadecenoyl-CoA → (2E)-Octadecenoyl-CoA  (cytosol)
   Genes: NODE_1_28920_31061 or NODE_32_83796_81610 or NODE_43_4308_6494

5. tetradecenoyl-coa cis-trans isomerization (rxn09288_c0), EC 5.3.3.8
   Tetradecenoyl-CoA → H+ + (2E)-Tetradecenoyl-CoA  (cytosol)
   Genes: NODE_1_28920_31061 or NODE_32_83796_81610 or NODE_43_4308_6494

Genes: NODE_1_28920_31061, NODE_32_83796_81610, NODE_43_4308_6494